One subsystem of Path2Models BMID000000140765, a genome-scale metabolic model of Agrobacterium tumefaciens (strain C58 / ATCC 33970): 2 reactions and 1 gene.
The model assigns no subsystems; reactions are grouped by the KEGG pathway of their KEGG reaction, so a group may be only a fragment of its pathway. Arrows are two-way because the pipeline did not curate directions.

1. 4-fluoromuconolactone lactonohydrolase, EC 3.1.1.45
   H2O + 4-Fluoromuconolactone ⇌ 2 H(+) + maleylacetate + fluoride  (intracellular)
   Genes: ATU_RS03070 [Atu0627]

2. 5-fluoromuconolactone lactonohydrolase, EC 3.1.1.45
   H2O + 5-Fluoromuconolactone ⇌ 2 H(+) + maleylacetate + fluoride  (intracellular)
   Genes: ATU_RS03070 [Atu0627]

Subsystem: Fluorobenzoate degradation